Cardiolipin Biosynthesis CL(i-13:0/a-17:0/a-25:0/i-19:0)[rac] (SMP0420920)

Organism: Mus musculus
Category: Metabolite Pathway / Metabolic

Description:
Cardiolipin (CL) is an important component of the inner mitochondrial membrane where it constitutes about 20% of the total lipid composition. It is essential for the optimal function of numerous enzymes that are involved in mitochondrial energy metabolism (Wikipedia). Cardiolipin biosynthesis occurs mainly in the mitochondria, but there also exists an alternative synthesis route for CDP-diacylglycerol that takes place in the endoplasmic reticulum. This second route may supplement this pathway. All membrane-localized enzymes are coloured dark green in the image. First, dihydroxyacetone phosphate (or glycerone phosphate) from glycolysis is used by the cytosolic enzyme glycerol-3-phosphate dehydrogenase [NAD(+)] to synthesize sn-glycerol 3-phosphate. Second, the mitochondrial outer membrane enzyme glycerol-3-phosphate acyltransferase esterifies an acyl-group to the sn-1 position of sn-glycerol 3-phosphate to form 1-acyl-sn-glycerol 3-phosphate (lysophosphatidic acid or LPA). Third, the enzyme 1-acyl-sn-glycerol-3-phosphate acyltransferase converts LPA into phosphatidic acid (PA or 1,2-diacyl-sn-glycerol 3-phosphate) by esterifying an acyl-group to the sn-2 position of the glycerol backbone. PA is then transferred to the inner mitochondrial membrane to continue cardiolipin synthesis. Fourth, magnesium-dependent phosphatidate cytidylyltransferase catalyzes the conversion of PA into CDP-diacylglycerol. Fifth, CDP-diacylglycerol--glycerol-3-phosphate 3-phosphatidyltransferase synthesizes phosphatidylglycerophosphate (PGP). Sixth, phosphatidylglycerophosphatase and protein-tyrosine phosphatase dephosphorylates PGP to form phosphatidylglycerol (PG). Last, cardiolipin synthase catalyzes the synthesis of cardiolipin by transferring a phosphatidyl group from a second CDP-diacylglycerol to PG. It requires a divalent metal cation cofactor.

Proteins:
Glycerol-3-phosphate dehydrogenase [NAD(+)], cytoplasmic (Gpd1, P13707); Glycerol-3-phosphate dehydrogenase [NAD(+)], cytoplasmic (Gpd1, Q5DTS5); 1-Acyl-sn-glycerol-3-phosphate acyltransferase epsilon (Agpat5, Q9D1E8); 1-acyl-sn-glycerol-3-phosphate acyltransferase epsilon (Agpat5, Q8CGN6); Phosphatidate cytidylyltransferase 2 (Cds2, Q99L43); Phosphatidate cytidylyltransferase 2 (Cds2, Q6NSU1); CDP-diacylglycerol--glycerol-3-phosphate 3-phosphatidyltransferase, mitochondrial (Pgs1, Q8BHF7); CDP-diacylglycerol--glycerol-3-phosphate 3-phosphatidyltransferase, mitochondrial (Pgs1, Q8R4R7); Phosphatidylglycerophosphatase and protein-tyrosine phosphatase 1 (Ptpmt1, Q66GT5); Phosphatidylglycerophosphatase and protein-tyrosine phosphatase 1 (Ptpmt1, Q9D622); Glycerol-3-phosphate acyltransferase; Cardiolipin synthase

Genes in the diagram:
Gpam, Crls1

Metabolites:
Anteisoheptadecanoyl-CoA; CDP-DG(a-25:0/i-19:0); CDP-DG(i-13:0/a-17:0); Coenzyme A; Cytidine monophosphate; Cytidine triphosphate; Dihydroxyacetone phosphate; Glycerol 3-phosphate; Hydrogen Ion; Isotridecanoyl-CoA; LysoPA(i-13:0/0:0); NAD; NADH; PA(i-13:0/a-17:0); PG(16:0/16:0); PGP(i-13:0/a-17:0); Phosphate; Pyrophosphate; Water

Reactions among these elements:
1. Dihydroxyacetone phosphate + NADH => Glycerol 3-phosphate + NAD; enzyme: Glycerol-3-phosphate dehydrogenase [NAD(+)], cytoplasmic (Gpd1)
2. Isotridecanoyl-CoA + Glycerol 3-phosphate => Coenzyme A + LysoPA(i-13:0/0:0); enzyme: Glycerol-3-phosphate acyltransferase
3. LysoPA(i-13:0/0:0) + Anteisoheptadecanoyl-CoA => PA(i-13:0/a-17:0) + Coenzyme A; enzyme: 1-Acyl-sn-glycerol-3-phosphate acyltransferase epsilon
4. Cytidine triphosphate + PA(i-13:0/a-17:0) => Pyrophosphate + CDP-DG(i-13:0/a-17:0); enzyme: Phosphatidate cytidylyltransferase 2
5. CDP-DG(i-13:0/a-17:0) + Glycerol 3-phosphate => PGP(i-13:0/a-17:0) + Cytidine monophosphate; enzyme: CDP-diacylglycerol--glycerol-3-phosphate 3-phosphatidyltransferase, mitochondrial

References:
PMID 3027100, PMID 3755721, PMID 3015943, PMID 1721057, PMID 16682971, PMID 16141072